Pathway: Phenylalanine, tyrosine and tryptophan biosynthesis - Rhodococcus sp. DN22
KEGG pathway rhoo00400
Organism: Rhodococcus sp. DN22 (Prokaryotes > Bacteria > Actinomycetota > Rhodococcus)
Projected from a reference pathway through KEGG orthologs, so not all of it need apply to this organism.
Only part of this genome's gene assignments is listed here.
Class: Metabolism > Amino acid metabolism

[Shikimate pathway, phosphoenolpyruvate + erythrose-4P => chorismate (module M00022, complete in this genome)]
Step 1: Phosphoenolpyruvate + D-Erythrose 4-phosphate => 2-Dehydro-3-deoxy-D-arabino-heptonate 7-phosphate. Phosphoenolpyruvate + D-Erythrose 4-phosphate + H2O <=> 2-Dehydro-3-deoxy-D-arabino-heptonate 7-phosphate + Orthophosphate (R01826, EC 2.5.1.54). Catalysed by 3-deoxy-7-phosphoheptulonate synthase: RA302_17105.
Step 2: 2-Dehydro-3-deoxy-D-arabino-heptonate 7-phosphate => 3-Dehydroquinate. 2-Dehydro-3-deoxy-D-arabino-heptonate 7-phosphate <=> 3-Dehydroquinate + Orthophosphate (R03083, EC 4.2.3.4). Catalysed by 3-dehydroquinate synthase: aroB (RA302_14150).
Step 3: 3-Dehydroquinate <=> 3-Dehydroshikimate. 3-Dehydroquinate <=> 3-Dehydroshikimate + H2O (R03084, EC 4.2.1.10). Catalysed by 3-dehydroquinate dehydratase II: aroQ (RA302_14155), aroQ (RA302_18270).
Step 4: 3-Dehydroshikimate <=> Shikimate. Reaction R02413.
Step 5: Shikimate => Shikimate 3-phosphate. Reaction R02412.
Step 6: Shikimate 3-phosphate <=> 5-O-(1-Carboxyvinyl)-3-phosphoshikimate. Phosphoenolpyruvate + Shikimate 3-phosphate <=> Orthophosphate + 5-O-(1-Carboxyvinyl)-3-phosphoshikimate (R03460, EC 2.5.1.19). Catalysed by 3-phosphoshikimate 1-carboxyvinyltransferase: aroA (RA302_10805).
Step 7: 5-O-(1-Carboxyvinyl)-3-phosphoshikimate => Chorismate. 5-O-(1-Carboxyvinyl)-3-phosphoshikimate <=> Chorismate + Orthophosphate (R01714, EC 4.2.3.5). Catalysed by chorismate synthase: aroC (RA302_14140).

[Further reactions]
N-(5-Phospho-D-ribosyl)anthranilate <=> 1-(2-Carboxyphenylamino)-1-deoxy-D-ribulose 5-phosphate (R03509, EC 5.3.1.24). Catalysed by phosphoribosyl isomerase A: priA (RA302_16440).
1-(2-Carboxyphenylamino)-1-deoxy-D-ribulose 5-phosphate <=> Indoleglycerol phosphate. 1-(2-Carboxyphenylamino)-1-deoxy-D-ribulose 5-phosphate <=> Indoleglycerol phosphate + CO2 + H2O (R03508, EC 4.1.1.48). Catalysed by indole-3-glycerol phosphate synthase: trpC (RA302_15905).
Indoleglycerol phosphate <=> L-Tryptophan. L-Serine + Indoleglycerol phosphate <=> L-Tryptophan + D-Glyceraldehyde 3-phosphate + H2O (R02722, EC 4.2.1.20). Catalysed by tryptophan synthase alpha chain: trpA (RA302_15895).
Prephenate => Phenylpyruvate. Prephenate <=> Phenylpyruvate + H2O + CO2 (R01373, EC 4.2.1.51). Catalysed by prephenate dehydratase: pheA (RA302_01005).
L-Arogenate => L-Phenylalanine. L-Arogenate <=> L-Phenylalanine + H2O + CO2 (R00691, EC 4.2.1.51). Catalysed by prephenate dehydratase: pheA.
Indoleglycerol phosphate <=> Indole. Indoleglycerol phosphate <=> Indole + D-Glyceraldehyde 3-phosphate (R02340, EC 4.2.1.20). Catalysed by tryptophan synthase alpha chain: trpA.
Indole => L-Tryptophan. L-Serine + Indole <=> L-Tryptophan + H2O (R00674, EC 4.2.1.20). Catalysed by tryptophan synthase alpha chain: trpA.

[Modules complete in this genome]
Shikimate pathway, phosphoenolpyruvate + erythrose-4P => chorismate (M00022)
